AGORA2 Enterococcus faecium EnGen0319: Peptide metabolism
Organism: Enterococcus faecium EnGen0319
18 reactions and 3 genes.

reaction | equation | compartment | EC | gene rule | PMID
ALAASP1c: Hydrolysis of L-alanyl-L-aspartate | L-alanyl-L-aspartate + H2O ⇌ L-alanine + L-aspartate | cytosol | 3.4.11.23 | UKK_RS08190 or UKK_RS07665 or UKK_RS11605 | -
ALAGLN1c: Hydrolysis of L-alanyl-L-glutamine | L-alanyl-L-glutamine + H2O ⇌ L-alanine + L-glutamine | cytosol | 3.4.11.23 | UKK_RS08190 or UKK_RS07665 or UKK_RS11605 | -
ALAGLU1c: Hydrolysis of L-alanyl-L-glutamate | L-alanyl-L-glutamate + H2O ⇌ L-alanine + L-glutamate | cytosol | 3.4.11.23 | UKK_RS08190 or UKK_RS07665 or UKK_RS11605 | -
ALAGLY1c: Hydrolysis of L-alanylglycine | L-alanylglycine + H2O ⇌ L-alanine + Glycine | cytosol | 3.4.11.23 | UKK_RS08190 or UKK_RS07665 or UKK_RS11605 | -
ALAHIS1c: Hydrolysis of L-alanyl-L-histidine | L-alanyl-L-histidine + H2O ⇌ L-alanine + L-histidine | cytosol | 3.4.11.23 | UKK_RS08190 or UKK_RS07665 or UKK_RS11605 | -
ALALEU1c: Hydrolysis of L-alanyl-L-leucine | L-alanyl-L-leucine + H2O ⇌ L-alanine + L-leucine | cytosol | 3.4.11.23 | UKK_RS08190 or UKK_RS07665 or UKK_RS11605 | -
ALATHR1c: Hydrolysis of L-alanyl-L-threonine | L-alanyl-L-threonine + H2O ⇌ L-alanine + L-threonine | cytosol | 3.4.11.23 | UKK_RS08190 or UKK_RS07665 or UKK_RS11605 | -
METALA1c: Hydrolysis of L-methionyl-L-alanine | H2O + L-methionyl-L-alanine ⇌ L-alanine + L-methionine | cytosol | 3.4.11.23 | UKK_RS08190 or UKK_RS07665 or UKK_RS11605 | -
GLYMET1c: Hydrolysis of Glycyl-L-methionine | Glycyl-L-methionine + H2O ⇌ Glycine + L-methionine | cytosol | 3.4.11.23 | UKK_RS08190 or UKK_RS07665 or UKK_RS11605 | -
GLYASN1c: Hydrolysis of Glycyl-L-asparagine | Glycyl-L-asparagine + H2O ⇌ L-asparagine + Glycine | cytosol | 3.4.11.23 | UKK_RS08190 or UKK_RS07665 or UKK_RS11605 | -
GLYASP1c: Hydrolysis of Glycyl-L-aspartate | Glycyl-L-aspartate + H2O ⇌ L-aspartate + Glycine | cytosol | 3.4.11.23 | UKK_RS08190 or UKK_RS07665 or UKK_RS11605 | -
GLYGLN1c: Hydrolysis of Glycyl-L-glutamine | Glycyl-L-glutamine + H2O ⇌ L-glutamine + Glycine | cytosol | 3.4.11.23 | UKK_RS08190 or UKK_RS07665 or UKK_RS11605 | -
GLYGLU1c: Hydrolysis of Glycyl-L-glutamate | Glycyl-L-glutamate + H2O ⇌ L-glutamate + Glycine | cytosol | 3.4.11.23 | UKK_RS08190 or UKK_RS07665 or UKK_RS11605 | -
GLYLEUHYDROc: Hydrolysis of Glycylleucine | Glycylleucine + H2O ⇌ Glycine + L-leucine | cytosol | 3.4.11.2 | UKK_RS08190 or UKK_RS07665 or UKK_RS11605 | -
GLYPHEHYc: Hydrolysis of Glycylphenylalanine | Glycylphenylalanine + H2O ⇌ Glycine + L-phenylalanine | cytosol | 3.4.11.2 | UKK_RS08190 or UKK_RS07665 or UKK_RS11605 | -
GLYPROPRO1c: Hydrolysis of Prolylglycine | Glycylproline + H2O ⇌ Glycine + L-proline | cytosol | 3.4.13.18 | UKK_RS08190 or UKK_RS07665 or UKK_RS11605 | -
GLYTYR1c: Hydrolysis of Glycyl-L-tyrosine | Glycyl-L-tyrosine + H2O ⇌ Glycine + L-tyrosine | cytosol | 3.4.11.23 | UKK_RS08190 or UKK_RS07665 or UKK_RS11605 | -
AMPTASEGC: Gly-Cys aminopeptidase | Gly-Cys + H2O → L-cysteine + Glycine | cytosol | - | UKK_RS08190 or UKK_RS07665 or UKK_RS11605 | -